NL_bin_36_pep (JianfengLiu1/Biohydrogen_GEMs_iMeta): Nitrogen metabolism
Organism: an organism or community that the file does not name
4 reactions and 3 genes.
The model file names no subsystems; reactions are grouped by the subsystem or pathway that their identifiers have in BiGG, VMH, KEGG or MetaCyc, so a group may be only a fragment of its pathway.

1. Agmatine deaminase, EC 3.5.3.12
   Agmatine + H2O => N-Carbamoylputrescine + Ammonium  (cytosol)
   Genes: NL_bin_36_GM000956
   Rhea 18037, 18038; KEGG R01416; MetaNetX MNXR95529

2. N-carbamoylputrescine amidohydrolase
   N-Carbamoylputrescine + 2 H2O + H+ => Bicarbonate + Ammonium + Putrescine  (cytosol)
   Genes: NL_bin_36_GM000954
   MetaNetX MNXR96483

3. Carbamate kinase, EC 2.7.2.2
   ATP + CO2 + Ammonium <=> ADP + Carbamoyl phosphate + 2 H+  (cytosol)
   Genes: NL_bin_36_GM000647
   Rhea 10152, 10153; KEGG R00150; MetaNetX MNXR96482

4. Nitrite Reductase (Ubiquinole-8, periplasm)
   2 H+ [periplasm] + Nitrite [periplasm] + 3 Ubiquinol-8 [cytosol] => 2 H2O [periplasm] + Ammonium [periplasm] + 3 Ubiquinone-8 [cytosol]
   Rhea 29155, 29156; MetaNetX MNXR102064

Genes: NL_bin_36_GM000956, NL_bin_36_GM000647, NL_bin_36_GM000954